Cardiolipin Biosynthesis CL(a-13:0/a-13:0/i-24:0/18:2(9Z,11Z)) (SMP0043949, PW044853)

Organism: Homo sapiens
Category: Disease

Description:
Cardiolipin (CL) is an important component of the inner mitochondrial membrane where it constitutes about 20% of the total lipid composition. It is essential for the optimal function of numerous enzymes that are involved in mitochondrial energy metabolism. (Wikipedia) Cardiolipin biosynthesis occurs mainly in the mitochondria, but there also exists an alternative synthesis route for CDP-diacylglycerol that takes place in the endoplasmic reticulum. This second route may supplement this pathway. All membrane-localized enzymes are coloured dark green in the image. First, dihydroxyacetone phosphate (or glycerone phosphate) from glycolysis is used by the cytosolic enzyme glycerol-3-phosphate dehydrogenase [NAD(+)] to synthesize sn-glycerol 3-phosphate. Second, the mitochondrial outer membrane enzyme glycerol-3-phosphate acyltransferase esterifies an acyl-group to the sn-1 position of sn-glycerol 3-phosphate to form 1-acyl-sn-glycerol 3-phosphate (lysophosphatidic acid or LPA). Third, the enzyme 1-acyl-sn-glycerol-3-phosphate acyltransferase converts LPA into phosphatidic acid (PA or 1,2-diacyl-sn-glycerol 3-phosphate) by esterifying an acyl-group to the sn-2 position of the glycerol backbone. PA is then transferred to the inner mitochondrial membrane to continue cardiolipin synthesis. Fourth, magnesium-dependent phosphatidate cytidylyltransferase catalyzes the conversion of PA into CDP-diacylglycerol. Fifth, CDP-diacylglycerol--glycerol-3-phosphate 3-phosphatidyltransferase synthesizes phosphatidylglycerophosphate (PGP). Sixth, phosphatidylglycerophosphatase and protein-tyrosine phosphatase dephosphorylates PGP to form phosphatidylglycerol (PG). Last, cardiolipin synthase catalyzes the synthesis of cardiolipin by transferring a phosphatidyl group from a second CDP-diacylglycerol to PG. It requires a divalent metal cation cofactor. Newly synthesized cardiolipins undergo remodeling, a process carried out by the enzyme tafazzin. A mutated tafazzin gene disrupts this post-synthetic remodeling and causes Barth syndrome (BTHS), an X-linked human disease (PMID: 16973164). BTHS patients seem to lack acyl specificity and consequently, many potential cardiolipin species can exist (PMID: 16226238).

Proteins:
Phosphatidate cytidylyltransferase 2 (CDS2, O95674); Cardiolipin synthase (CRLS1, Q9UJA2); CDP-diacylglycerol--glycerol-3-phosphate 3-phosphatidyltransferase, mitochondrial (PGS1, Q32NB8); Glycerol-3-phosphate acyltransferase 1, mitochondrial (GPAM, Q9HCL2); Glycerol-3-phosphate dehydrogenase [NAD(+)], cytoplasmic (GPD1, P21695); Phosphatidylglycerophosphatase and protein-tyrosine phosphatase 1 (PTPMT1, Q8WUK0); 1-acyl-sn-glycerol-3-phosphate acyltransferase epsilon (AGPAT5, Q9NUQ2)

Metabolites:
Anteisotridecanoyl-CoA; CDP-DG(a-13:0/a-13:0); CDP-DG(i-24:0/18:2(9Z,11Z)); CL(a-13:0/a-13:0/i-24:0/18:2(9Z,11Z)); Coenzyme A; Cytidine monophosphate; Cytidine triphosphate; Dihydroxyacetone phosphate; Glycerol 3-phosphate; Hydrogen Ion; LPA(a-13:0/0:0); NAD; NADH; PA(a-13:0/a-13:0); PG(a-13:0/a-13:0); PGP(a-13:0/a-13:0); Phosphate; Pyrophosphate; Water

Steps:
1. NADH + Dihydroxyacetone phosphate + Hydrogen Ion => NAD + Glycerol 3-phosphate; enzyme: Glycerol-3-phosphate dehydrogenase [NAD(+)], cytoplasmic (GPD1)
2. Anteisotridecanoyl-CoA + Glycerol 3-phosphate => Coenzyme A + LPA(a-13:0/0:0); enzyme: Glycerol-3-phosphate acyltransferase 1, mitochondrial (GPAM)
3. Anteisotridecanoyl-CoA + LPA(a-13:0/0:0) => Coenzyme A + PA(a-13:0/a-13:0); enzyme: 1-acyl-sn-glycerol-3-phosphate acyltransferase epsilon (AGPAT5)
4. Cytidine triphosphate + PA(a-13:0/a-13:0) => CDP-DG(a-13:0/a-13:0) + Pyrophosphate; enzyme: Phosphatidate cytidylyltransferase 2 (CDS2); EC 2.7.7.41
5. CDP-DG(a-13:0/a-13:0) + Glycerol 3-phosphate => Cytidine monophosphate + PGP(a-13:0/a-13:0); enzyme: CDP-diacylglycerol--glycerol-3-phosphate 3-phosphatidyltransferase, mitochondrial (PGS1); EC 2.7.8.5
6. Water + PGP(a-13:0/a-13:0) => Phosphate + PG(a-13:0/a-13:0); enzyme: Phosphatidylglycerophosphatase and protein-tyrosine phosphatase 1 (PTPMT1)
7. CDP-DG(i-24:0/18:2(9Z,11Z)) + PG(a-13:0/a-13:0) => Cytidine monophosphate + CL(a-13:0/a-13:0/i-24:0/18:2(9Z,11Z)); enzyme: Cardiolipin synthase (CRLS1)

Linked pathways:
Glycolysis via Dihydroxyacetone phosphate

References:
PMID 16678169, PMID 21173190, PMID 22409430, PMID 18238778, PMID 16460752, PMID 24549054, PMID 7772607, PMID 14702039, PMID 17974005